JX_bin_6_pep (JianfengLiu1/Biohydrogen_GEMs_iMeta): Nitrogen metabolism
Organism: an organism or community that the file does not name
5 reactions and 1 gene.
The model file names no subsystems; reactions are grouped by the subsystem or pathway that their identifiers have in BiGG, VMH, KEGG or MetaCyc, so a group may be only a fragment of its pathway.

reaction | equation | compartment | EC | gene rule | PMID
NTRIR2y: Nitrite Reductase (NADPH) | 5 H+ + 3 NADPH + Nitrite → 2 H2O + 3 NADP+ + Ammonium | cytosol | 1.7.1.4 | - | -
NTRIR4pp: Nitrite Reductase (Menaquinole-8, periplasm) | 2 H+ [periplasm] + 3 Menaquinol 8 [cytosol] + Nitrite [periplasm] → 2 H2O [periplasm] + 3 Menaquinone 8 [cytosol] + Ammonium [periplasm] | several | - | - | -
CBMKr: Carbamate kinase | ATP + CO2 + Ammonium ⇌ Carbamoyl phosphate + ADP + 2 H+ | cytosol | 2.7.2.2 | - | -
GDH1: Glutamate dehydrogenase (NAD) | L-Glutamate + H2O + NAD+ ⇌ 2-Oxoglutarate + 2 H+ + NADH + Ammonia | cytosol | 1.4.1.2, 1.4.1.3, 1.4.1.4 | JX_bin_6_GM001208 | -
GLMS_syn: L-glutamate ferredoxin oxidoreductase | 2-Oxoglutarate + 2 Reduced ferredoxin + L-Glutamine + 2 H+ → 2 Oxidized ferredoxin + 2 L-Glutamate | cytosol | 1.4.7.1 | - | -